One subsystem of Streptococcus_danieliae_DSM22233.comb (thh32/MiMiC2), a genome-scale metabolic model of Streptococcus danieliae: 3 reactions and 1 gene.
The model file names no subsystems; reactions are grouped by the subsystem or pathway that their identifiers have in BiGG, VMH, KEGG or MetaCyc, so a group may be only a fragment of its pathway.

1. ATP:D-glucose 6-phosphotransferase, EC 2.7.1.1, 2.7.1.2
   ATP + D-Glucose → H+ + ADP + D-glucose-6-phosphate  (cytosol)
   Genes: NODE_93_length_2207_cov_1.277465_1062_139

2. ATP:beta-D-glucose 6-phosphotransferase, EC 2.7.1.1, 2.7.1.2
   ATP + beta-D-Glucose → H+ + ADP + beta-D-Glucose 6-phosphate  (cytosol)
   Genes: NODE_93_length_2207_cov_1.277465_1062_139

3. ATP:alpha-D-glucose 6-phosphotransferase, EC 2.7.1.1, 2.7.1.2
   ATP + ALPHA-D-GLUCOSE → H+ + ADP + 6-O-phosphonato-alpha-D-glucopyranose  (cytosol)
   Genes: NODE_93_length_2207_cov_1.277465_1062_139

Subsystem: trehalose degradation II (cytosolic)